A KEGG organism pathway
Organism: Yersinia enterocolitica WA (Prokaryotes > Bacteria > Enterobacteria > Yersinia)
Genes are placed on KEGG's reference pathway by orthology. The organism may not use every step.

[Reaction sequence 1]
1) D-Fructose 6-phosphate <=> D-Mannose 6-phosphate. D-Mannose 6-phosphate <=> D-Fructose 6-phosphate (R00772, EC 5.3.1.8). Catalysed by mannose-6-phosphate isomerase: manA (CH47_1451), manA (CH47_3633).
2) D-Mannose 6-phosphate <=> D-Mannose 1-phosphate (R01818, EC 5.4.2.8). Catalysed by phosphomannomutase: CH47_2447.
3) D-Mannose 1-phosphate => GDP-mannose. GTP + D-Mannose 1-phosphate <=> Diphosphate + GDP-mannose (R00885, EC 2.7.7.13). Catalysed by mannose-1-phosphate guanylyltransferase: CH47_2448.

[Reaction sequence 2]
1) GDP-mannose => GDP-4-dehydro-6-deoxy-D-mannose. GDP-mannose <=> GDP-4-dehydro-6-deoxy-D-mannose + H2O (R00888, EC 4.2.1.47). Catalysed by GDPmannose 4,6-dehydratase: gmd (CH47_2450).
2) GDP-4-dehydro-6-deoxy-D-mannose => GDP-L-fucose. GDP-L-fucose + NADP+ <=> GDP-4-dehydro-6-deoxy-D-mannose + NADPH + H+ (R05692, EC 1.1.1.271). Catalysed by GDP-L-fucose synthase: fcl (CH47_2449).

[Further reactions]
* D-Fructose => D-Fructose 6-phosphate. ATP + D-Fructose <=> ADP + D-Fructose 6-phosphate (R00760, EC 2.7.1.4). Catalysed by fructokinase: CH47_2553, CH47_2922, CH47_3625.
* D-Fructose 6-phosphate => D-Fructose 1,6-bisphosphate. ATP + D-Fructose 6-phosphate <=> ADP + D-Fructose 1,6-bisphosphate (R00756, EC 2.7.1.11). Catalysed by 6-phosphofructokinase 1: pfkA (CH47_3407).
* D-Fructose 1,6-bisphosphate => D-Fructose 6-phosphate. D-Fructose 1,6-bisphosphate + H2O <=> D-Fructose 6-phosphate + Orthophosphate (R00762, EC 3.1.3.11). Catalysed by fructose-1,6-bisphosphatase II: glpX (CH47_3400); fructose-1,6-bisphosphatase I: fbp (CH47_3065).
* D-Fructose 1,6-bisphosphate <=> D-Glyceraldehyde 3-phosphate. D-Fructose 1,6-bisphosphate <=> Glycerone phosphate + D-Glyceraldehyde 3-phosphate (R01068, EC 4.1.2.13). Catalysed by fructose-bisphosphate aldolase, class II: fbaA (CH47_145).
* D-Glyceraldehyde 3-phosphate <=> Glycerone phosphate (R01015, EC 5.3.1.1). Catalysed by triosephosphate isomerase (TIM): tpiA (CH47_3405).
* D-Fructose 1-phosphate <=> Glycerone phosphate + D-Glyceraldehyde (R02568, EC 4.1.2.13). Catalysed by fructose-bisphosphate aldolase, class II: fbaA.
* D-Fructose 1-phosphate => D-Fructose 1,6-bisphosphate. ATP + D-Fructose 1-phosphate <=> ADP + D-Fructose 1,6-bisphosphate (R13203, EC 2.7.1.56). Catalysed by 1-phosphofructokinase: pfkB (CH47_865).
* D-Fructose => D-Fructose 1-phosphate. Protein N(pi)-phospho-L-histidine + D-Fructose <=> Protein histidine + D-Fructose 1-phosphate (R03232, EC 2.7.1.202). Catalysed by fructose PTS system EIIBC or EIIC component: CH47_866.
* D-Mannose => D-Mannose 6-phosphate. Protein N(pi)-phospho-L-histidine + D-Mannose <=> Protein histidine + D-Mannose 6-phosphate (R02630, EC 2.7.1.191). Catalysed by mannose PTS system EIIAB component: manX (CH47_1175); mannose PTS system EIIC component: CH47_1174; mannose PTS system EIID component: CH47_1173.
* alpha-D-Glucose <=> D-Fructose (R00878, EC 5.3.1.5). Catalysed by xylose isomerase: xylA (CH47_3608).
* D-Sorbitol => Sorbitol 6-phosphate. Protein N(pi)-phospho-L-histidine + D-Sorbitol <=> Protein histidine + Sorbitol 6-phosphate (R05820, EC 2.7.1.198). Catalysed by glucitol/sorbitol PTS system EIIA component: CH47_512; glucitol/sorbitol PTS system EIIB component: srlE (CH47_513); glucitol/sorbitol PTS system EIIC component: srlA (CH47_514).
* Sorbitol 6-phosphate <=> Sorbose 1-phosphate. Sorbitol 6-phosphate + NADP+ <=> Sorbose 1-phosphate + NADPH + H+ (R03234, EC 1.1.1.-). Catalysed by L-sorbose 1-phosphate reductase: CH47_2677.
* Sorbitol 6-phosphate <=> D-Fructose 6-phosphate. Sorbitol 6-phosphate + NAD+ <=> D-Fructose 6-phosphate + NADH + H+ (R07133, EC 1.1.1.140). Catalysed by sorbitol-6-phosphate 2-dehydrogenase: srlD (CH47_511).
* L-Sorbose => Sorbose 1-phosphate. Protein N(pi)-phospho-L-histidine + L-Sorbose <=> Protein histidine + Sorbose 1-phosphate (R04076, EC 2.7.1.206). Catalysed by sorbose PTS system EIIA component: CH47_2673; sorbose PTS system EIIB component: sorB (CH47_2674); sorbose PTS system EIIC component: CH47_2675; sorbose PTS system EIID component: CH47_2676.
* D-Mannitol 1-phosphate <=> D-Fructose 6-phosphate. D-Mannitol 1-phosphate + NAD+ <=> D-Fructose 6-phosphate + NADH + H+ (R00758, EC 1.1.1.17). Catalysed by mannitol-1-phosphate 5-dehydrogenase: mtlD (CH47_3582).
* D-Mannitol 1-phosphate <=> Mannitol. D-Mannitol 1-phosphate + H2O <=> Mannitol + Orthophosphate (R02167, EC 3.1.3.22). Catalysed by mannitol-1-/sugar-/sorbitol-6-phosphatase: CH47_756; mannitol-1-/sugar-/sorbitol-6-/2-deoxyglucose-6-phosphatase: yniC (CH47_1324).
* Mannitol => D-Mannitol 1-phosphate. Protein N(pi)-phospho-L-histidine + Mannitol <=> Protein histidine + D-Mannitol 1-phosphate (R02704, EC 2.7.1.197). Catalysed by mannitol PTS system EIICBA or EIICB component: mtlA (CH47_3581).

This pathway is Fructose and mannose metabolism - Yersinia enterocolitica WA.
KEGG pathway yew00051
Class: Metabolism > Carbohydrate metabolism

[Modules complete in this genome]
* GDP-L-Fuc biosynthesis, GDP-Man => GDP-L-Fuc (M01016)
* GDP-Man biosynthesis, Fru-6P => GDP-Man (M01000)
